# Cardiolipin Biosynthesis CL(i-14:0/19:0/i-22:0/23:0) (SMP0245743, PW247499)

Organism: Homo sapiens
Category: Metabolite Pathway / Metabolic

## Description
Cardiolipin (CL) is an important component of the inner mitochondrial membrane where it constitutes about 20% of the total lipid composition. It is essential for the optimal function of numerous enzymes that are involved in mitochondrial energy metabolism (Wikipedia). Cardiolipin biosynthesis occurs mainly in the mitochondria, but there also exists an alternative synthesis route for CDP-diacylglycerol that takes place in the endoplasmic reticulum. This second route may supplement this pathway. All membrane-localized enzymes are coloured dark green in the image. First, dihydroxyacetone phosphate (or glycerone phosphate) from glycolysis is used by the cytosolic enzyme glycerol-3-phosphate dehydrogenase [NAD(+)] to synthesize sn-glycerol 3-phosphate. Second, the mitochondrial outer membrane enzyme glycerol-3-phosphate acyltransferase esterifies an acyl-group to the sn-1 position of sn-glycerol 3-phosphate to form 1-acyl-sn-glycerol 3-phosphate (lysophosphatidic acid or LPA). Third, the enzyme 1-acyl-sn-glycerol-3-phosphate acyltransferase converts LPA into phosphatidic acid (PA or 1,2-diacyl-sn-glycerol 3-phosphate) by esterifying an acyl-group to the sn-2 position of the glycerol backbone. PA is then transferred to the inner mitochondrial membrane to continue cardiolipin synthesis. Fourth, magnesium-dependent phosphatidate cytidylyltransferase catalyzes the conversion of PA into CDP-diacylglycerol. Fifth, CDP-diacylglycerol--glycerol-3-phosphate 3-phosphatidyltransferase synthesizes phosphatidylglycerophosphate (PGP). Sixth, phosphatidylglycerophosphatase and protein-tyrosine phosphatase dephosphorylates PGP to form phosphatidylglycerol (PG). Last, cardiolipin synthase catalyzes the synthesis of cardiolipin by transferring a phosphatidyl group from a second CDP-diacylglycerol to PG. It requires a divalent metal cation cofactor.

## Reactions among these elements
1. Dihydroxyacetone phosphate + NADH => Glycerol 3-phosphate + NAD; catalysed by Glycerol-3-phosphate dehydrogenase [NAD(+)], cytoplasmic (GPD1)
2. Isotetradecanoyl-CoA + Glycerol 3-phosphate => Coenzyme A + LysoPA(i-14:0/0:0); catalysed by Glycerol-3-phosphate acyltransferase (GPAM)

## Proteins
Glycerol-3-phosphate dehydrogenase [NAD(+)], cytoplasmic (GPD1, P21695); 1-Acyl-sn-glycerol-3-phosphate acyltransferase epsilon (AGPAT5, Q9NUQ2); Phosphatidate cytidylyltransferase 2 (CDS2, O95674); CDP-diacylglycerol--glycerol-3-phosphate 3-phosphatidyltransferase, mitochondrial (PGS1, Q32NB8); Phosphatidylglycerophosphatase and protein-tyrosine phosphatase 1 (PTPMT1, Q8WUK0); Cardiolipin synthase (CRLS1, Q9UJA2); Glycerol-3-phosphate acyltransferase

## Genes in the diagram
GPAM

## Metabolites
Coenzyme A; Cytidine monophosphate; Cytidine triphosphate; Dihydroxyacetone phosphate; Glycerol 3-phosphate; Hydrogen Ion; Isotetradecanoyl-CoA; LysoPA(i-14:0/0:0); NAD; NADH; Nonadecanoyl-CoA; PG(16:0/16:0); Phosphate; Pyrophosphate; Water

## References
PMID 16678169, PMID 21173190, PMID 22409430, PMID 16460752, PMID 24549054, PMID 7772607, PMID 14702039, PMID 17974005